model_carveme (Halo-GEM), a genome-scale metabolic model of an organism that the file does not name: subsystems with one or two reactions
The model file names no subsystems; reactions are grouped by the subsystem or pathway that their identifiers have in BiGG, VMH, KEGG or MetaCyc, so a group may be only a fragment of its pathway.

Benzoate degradation
1. 3-oxoadipyl-CoA thiolase, EC 2.3.1.174
   CoA + 3-Oxoadipyl-CoA => Acetyl-CoA + Succinyl-CoA  (cytosol)
   Genes: G_g1632 or G_g2299

Urea cycle and metabolism of amino groups
1. 4-Aminobutyraldehyde:NAD+ oxidoreductase, EC 1.2.1.3
   4-Aminobutanal + H2O + NADP+ => 4-Aminobutanoate + 2 H+ + NADPH  (cytosol)
   Genes: G_g2568

Aminosugars metabolism
1. Phosphoacetylglucosamine mutase, EC 5.4.2.3
   N-Acetyl-D-glucosamine 6-phosphate <=> N-Acetyl-D-glucosamine 1-phosphate  (cytosol)

Alternate Carbon, Butanediol Metabolism
1. Acetoin dehydrogenase
   CoA + NAD+ + R Acetoin => Acetaldehyde + Acetyl-CoA + H+ + NADH  (cytosol)
   Genes: G_g3309 and G_g3334

Transport of unknown mechanism
1. Acetamide transport, extracellular
   Acetamide [extracellular space] <=> Acetamide [cytosol]

Purine metabolism (De novo)
1. Phosphoribosylaminoimidazole carboxylase  ATP dependent
   5-amino-1-(5-phospho-D-ribosyl)imidazole + ATP + CO2 + H2O => 5-amino-1-(5-phospho-D-ribosyl)imidazole-4-carboxylate + ADP + 2 H+ + Phosphate  (cytosol)
   Genes: G_g0746

IMP Biosynthesis
1. Phosphoribosylaminoimidazole carboxylase, EC 4.1.1.21
   5-amino-1-(5-phospho-D-ribosyl)imidazole + CO2 <=> 5-amino-1-(5-phospho-D-ribosyl)imidazole-4-carboxylate + H+  (cytosol)
   Genes: G_g0745 and G_g0746

Redox Metabolism
1. Aldehyde dehydrogenase  formaldehyde  NAD, EC 1.2.1.46
   Formaldehyde + H2O + NAD+ => Formate + 2 H+ + NADH  (cytosol)
   Genes: G_g0803 or G_g1377 or G_g2351

Tryptophan metabolism
1. Aldehyde dehydrogenase (indole-3-acetaldehyde, NAD), EC 1.2.1.3
   H2O + NAD+ + Indole 3 acetaldehyde => 2 H+ + NADH + Indole 3 acetate  (cytosol)
   Genes: G_g1006
2. Tryptophan transaminase, EC 2.6.1.27
   2-Oxoglutarate + L-Tryptophan <=> L-Glutamate + Indolepyruvate  (cytosol)
   Genes: G_g1445 or G_g1449 or G_g2641 or G_g2826

Sulfur metabolism
1. Aminoacetaldehyde oxidation
   Aminoacetaldehyde + H2O + NAD+ => Glycine + 2 H+ + NADH  (cytosol)
   Genes: G_g2568
2. Sulfite reductase (NADPH2), EC 1.8.1.2
   5 H+ + 3 NADPH + Sulfite => 3 H2O + Hydrogen sulfide + 3 NADP+  (cytosol)
   Genes: G_g3851

Purine metabolism
1. Allantoin transport in via proton symport
   Allantoin [extracellular space] + H+ [extracellular space] <=> Allantoin [cytosol] + H+ [cytosol]
   Genes: G_g1094 or G_g1433
2. Nucleoside diphosphate kinase  ATPIDP, EC 2.7.4.6
   ATP + IDP => ADP + ITP  (cytosol)
   Genes: G_g2434

Phenylalanine, tyrosine and tryptophan biosynthesis
1. Anthranilate synthase 2, EC 4.1.3.27
   Chorismate + Ammonium => Anthranilate + H+ + H2O + Pyruvate  (cytosol)
   Genes: G_g0266 and G_g0267

Alternate Carbon and Nitrogen source, Amines and Polyamines Metabolism
1. Betaine-aldehyde dehydrogenase, EC 1.2.1.8
   Betaine aldehyde + H2O + NADP+ => Glycine betaine + 2 H+ + NADPH  (cytosol)
   Genes: G_g0162 or G_g1377
2. CHOLINE-SULFATASE-RXN, EC 3.1.6.6
   H2O + Choline sulfate => Choline + H+ + Sulfate  (cytosol)

Cellulose Metabolism
1. Cellobiose phosphorylase, EC 2.4.1.20
   Phosphate + Cellobiose <=> D-Glucose 1-phosphate + D-Glucose  (cytosol)
   Genes: G_g0894

Transport, ABC system
1. Choline sulfate ABC transporter
   ATP [cytosol] + H2O [cytosol] + Choline sulfate [periplasm] => ADP [cytosol] + H+ [cytosol] + Phosphate [cytosol] + Choline sulfate [cytosol]
   Genes: (G_g0160 and G_g2550) or (G_g3205 and G_g3206 and G_g3208) or (G_g3206 and G_g3207 and G_g3208)
2. Urea transport via ABC system (periplasm)
   ATP [cytosol] + H2O [cytosol] + Urea [periplasm] => ADP [cytosol] + H+ [cytosol] + Phosphate [cytosol] + Urea [cytosol]
   Genes: G_g1709 and G_g1710 and G_g1711 and G_g1713 and G_g2096

cyanophycin metabolism
1. Cyanophycinase
   2 H2O + Cyanophycin (multi-Larginyl-poli [L--aspartic acid]) polimer (n+2) => L-Arginine + L-Aspartate + Cyanophycin (multi-Larginyl-poli [L--aspartic acid]) polimer (n)  (cytosol)
   Genes: G_g0491
2. Cyanophycin sinthetase
   L-Arginine + L-Aspartate + 2 ATP + Cyanophycin (multi-Larginyl-poli [L--aspartic acid]) polimer (n) => 2 ADP + 2 H+ + 2 Phosphate + Cyanophycin (multi-Larginyl-poli [L--aspartic acid]) polimer (n+2)  (cytosol)
   Genes: G_g2178

Phenylacetyl-CoA pathway
1. 1,2-Dihydroxy-1,2-dihydrophenylacetyl-CoA Hydratase/Isomerase/Ketothiolase complex
   CoA + 2 H2O + 1,2-Dihydroxy-1,2-dihydrophenylacetyl-CoA => (3S)-3-Hydroxyadipyl-CoA + Acetyl-CoA + H+ + H2  (cytosol)
   Genes: (G_g1632 and G_g1729) or (G_g1629 and G_g1632 and G_g1639)

Riboflavin metabolism
1. GTP cyclohydrolase II
   GTP + 3 H2O => Formate + 2 H+ + Diphosphate + 2 5 Diamino 6 hydroxy 4 5 phosphoribosylamino pyrimidine  (cytosol)
   Genes: G_g0632 or G_g1740 or G_g2948
2. Diaminohydroxyphosphoribosylaminopyrimidine deaminase
   H+ + H2O + 2 5 Diamino 6 hydroxy 4 5 phosphoribosylamino pyrimidine => 5-Amino-6-(5'-phosphoribosylamino)uracil + Ammonium  (cytosol)
   Genes: G_g0633

Methane metabolism
1. Formate dehydrogenase, EC 1.2.1.2
   Formate + NAD+ => CO2 + NADH  (cytosol)
   Genes: G_g1418 or G_g1420 or G_g1426 or G_g2354 or (G_g1420 and G_g1426)

Wood Ljungadhl Pathway
1. Formate Dehydrogenase(Ferredoxin dependent)
   CO2 + H+ + Ferredoxin (reduced form 4:2) => Formate + Ferredoxin (oxidized form 4:2)  (cytosol)
   Genes: G_g2354
2. 5,10-methylenetetrahydrofolate reductase (Ferredoxin) Electron bifurcating
   H+ + 5,10-Methylenetetrahydrofolate + 2 NADH + Ferredoxin (oxidized form 4:2) <=> 5-Methyltetrahydrofolate + 2 NAD+ + Ferredoxin (reduced form 4:2)  (cytosol)
   Genes: G_g2504 and G_g2505

Phosphate and sulfur
1. FMN dependent monooxygenase  taurine
   O2 + Taurine + Flavin mononucleotide reduced => FMN + H+ + H2O + Sulfite + Aminoacetaldehyde  (cytosol)
2. Sulfite reductase  NADPH2, EC 1.8.1.2
   4 H+ + 3 NADPH + Sulfite => 3 H2O + Hydrogen sulfide + 3 NADP+  (cytosol)
   Genes: G_g3739

Iron uptake and metabolism
1. Flavodoxin reductase (NADPH)
   2 Flavodoxin semi oxidized + NADPH => 2 Flavodoxin reduced + H+ + NADP+  (cytosol)
   Genes: G_g1761

One carbon pool by folate
1. Glycine cleavage complex, EC 2.1.2.10
   5,6,7,8-Tetrahydrofolate + S Aminomethyldihydrolipoylprotein => 5,10-Methylenetetrahydrofolate + Ammonium + Dihydrolipolprotein  (cytosol)
   Genes: G_g2503

Galactose metabolism
1. Beta-glucuronidase (tryptophanyl)
   H2O + Tryptophanyl-beta-D-glucuronide => D-Glucuronate + H+ + L-Tryptophan  (cytosol)
2. Glucuronosyltransferase (tryptophanyl)
   L-Tryptophan + UDP-D-glucuronate <=> UDP + Tryptophanyl-beta-D-glucuronide  (cytosol)

Glutathione metabolism
1. Glutathione peridoxase, EC 1.11.1.9
   2 Reduced glutathione + Hydrogen peroxide => Oxidized glutathione + 2 H2O  (cytosol)
   Genes: G_g0857
2. 5-Oxoproline amidohydrolase (ATP-hydrolysing) (ir), EC 3.5.2.9
   ATP + 2 H2O + 5-Oxoproline => ADP + L-Glutamate + H+ + Phosphate  (cytosol)

Hydrogen production
1. Bidirectional [NiFe] Hydrogenase, EC 1.12.1.5
   H2 + NADP+ => H+ + NADPH  (cytosol)
   Genes: G_g2352

Terpenoid backbone biosynthesis
1. Hydroxymethylglutaryl-CoA lyase, EC 4.1.3.4
   Hydroxymethylglutaryl CoA C27H39N7O20P3S => Acetoacetate + Acetyl-CoA  (cytosol)
   Genes: G_g0256

Citrate cycle (TCA cycle)
1. Isocitrate dehydrogenase (NAD), EC 1.1.1.41
   Isocitrate + NAD+ <=> 2-Oxoglutarate + CO2 + NADH  (cytosol)
   Genes: G_g1020

Fatty acid elongation
1. B-ketoacyl synthetase (palmitate, n-C16:0), EC 2.3.1.85
   Acetyl-CoA + 20 H+ + 7 Malonyl-CoA + 14 NADPH => 7 CO2 + 8 CoA + 6 H2O + Hexadecanoate (n-C16:0) + 14 NADP+  (cytosol)
   Genes: (G_g0106 and G_g2384) or (G_g2384 and G_g2512)

Channel-type facilitator
1. Potassium transport out via proton antiport
   Potassium [cytosol] + H+ [extracellular space] => H+ [cytosol] + Potassium [extracellular space]
   Genes: G_g0446 or G_g0450 or G_g0695 or G_g0698 or G_g0699 or G_g0700
2. Nitrite transport, extracellular
   Nitrite [cytosol] => Nitrite [extracellular space]
   Genes: G_g0787

Starch and sucrose metabolism
1. Alpha glucosidase, EC 3.2.1.20
   H2O + Maltose => 2 D-Glucose  (cytosol)
   Genes: G_g3404

Fructose and mannose metabolism
1. Mannose 1 phosphate guanylyltransferase, EC 2.7.7.13
   GTP + H+ + D-Mannose 1-phosphate => GDP-D-mannose + Diphosphate  (cytosol)
   Genes: G_g0991

Polyprenyl Metabolism
1. 2C-methyl-D-erythritol 2,4 cyclodiphosphate dehydratase
   2-C-methyl-D-erythritol 2,4-cyclodiphosphate + H+ => 1-hydroxy-2-methyl-2-(E)-butenyl 4-diphosphate + H2O  (cytosol)
   Genes: G_g2607

1 2 Propanediol Catabolism
1. Methylmalonate-semialdehyde dehydrogenase (propanol), EC 1.2.1.87
   CoA + NAD+ + Propanal <=> H+ + NADH + Propanoyl-CoA  (cytosol)
   Genes: G_g1505

Inositol Metabolism
1. Methylmalonate-semialdehyde dehydrogenase (malonic semialdehyde), EC 1.2.1.27
   CoA + Malonate semialdehyde + NAD+ => Acetyl-CoA + CO2 + NADH  (cytosol)
   Genes: G_g1505

Oxidoreduction of electron transfer metabolites
1. NADH dehydrogenase (ubiquinone-8 & 3.5 protons), EC 1.6.5.3
   4.5 H+ [cytosol] + NADH [cytosol] + Ubiquinone-8 [cytosol] => NAD+ [cytosol] + Ubiquinol-8 [cytosol] + 3.5 H+ [extracellular space]
   Genes: G_g0446
2. Succinyl-coA reductase (NADPH), EC 1.2.1.76
   H+ + NADPH + Succinyl-CoA <=> CoA + NADP+ + Succinic semialdehyde  (cytosol)
   Genes: G_g0506

Other
1. Ammomnium proton dissociation
   H+ + Ammonia <=> Ammonium  (cytosol)
   Genes: unknown gene

Biomass and maintenance functions
1. Nucleoside-triphosphatase (ATP), EC 3.6.4.9
   ATP + H2O => ADP + H+ + Phosphate  (cytosol)
   Genes: G_g0438 or G_g2273 or G_g2287
2. ATP maintenance requirement, EC 3.6.1.15, 3.6.1.3, 3.6.1.5
   ATP + H2O => ADP + H+ + Phosphate  (cytosol)
   Genes: unknown gene

Nitrite metabolism
1. NTRARz
   Nitrate + Reduced thioredoxin => H2O + Nitrite + Oxidized thioredoxin  (cytosol)
   Genes: G_g3169

ORN transport
1. Ornithine transport via ABC system, EC 3.6.3.21
   ATP [cytosol] + H2O [cytosol] + Ornithine [extracellular space] => ADP [cytosol] + H+ [cytosol] + Ornithine [cytosol] + Phosphate [cytosol]
   Genes: G_g2242 or (G_g0735 and G_g0736 and G_g3624)

Gluconeogenesis
1. Pyruvate dehydrogenase (lipoamide), EC 1.2.4.1
   H+ + Pyruvate + Lipoamide => CO2 + S-Acetyldihydrolipoamide  (cytosol)
   Genes: G_g1140
2. Pyruvate dehydrogenase (dihydrolipoamide) reversible, EC 2.3.1.12
   CoA + S-Acetyldihydrolipoamide <=> Acetyl-CoA + Dihydrolipoamide  (cytosol)
   Genes: G_g3360

Respiration
1. Polyphosphate kinase
   ATP + Diphosphate => ADP + Inorganic triphosphate  (cytosol)
   Genes: G_g1202

Vitamin B6 metabolism
1. Pyridoxine oxidase, EC 1.4.3.5
   O2 + Pyridoxine => Hydrogen peroxide + Pyridoxal  (cytosol)
   Genes: G_g0435 or G_g3844

Pyridoxine Metabolism
1. Pyridoxal oxidase, EC 1.4.3.5
   2 Hydrogen peroxide + Pyridoxamine => 2 H2O + Ammonium + 0.5 O2 + Pyridoxal  (cytosol)
   Genes: G_g3844

Raffinose Metabolism
1. Raffinose hydrolyzing enzyme, EC 3.2.1.26
   H2O + Raffinose => D-Fructose + Melibiose  (cytosol)
   Genes: G_g3442

Alternate Carbon source
1. Raffinose hydrolase, EC 3.2.1.26
   H2O + Raffinose => D-Fructose + Melibiose  (periplasm)
   Genes: G_g3442

PEP-dependent transporter
1. D-sorbitol transport via PEP:Pyr PTS
   Phosphoenolpyruvate [cytosol] + D-Sorbitol [extracellular space] => Pyruvate [cytosol] + D-Sorbitol 6-phosphate [cytosol]
   Genes: G_g0400 and G_g0605

SUCC transport
1. Succinate transport via ABC system
   ATP [cytosol] + H2O [cytosol] + Succinate [extracellular space] => ADP [cytosol] + H+ [cytosol] + Phosphate [cytosol] + Succinate [cytosol]
   Genes: G_g1689

Cofactor and Prosthetic Group Metabolism
1. Hydrogen peroxide reductase (thioredoxin), EC 1.11.1.16
   Hydrogen peroxide + Reduced thioredoxin => 2 H2O + Oxidized thioredoxin  (cytosol)
   Genes: G_g3169 or (G_g1168 and G_g2091) or (G_g1168 and G_g2340) or (G_g1168 and G_g3222)

Thiamine metabolism
1. Thiaminase, EC 3.5.99.2
   H2O + Thiamin => 4-Amino-5-hydroxymethyl-2-methylpyrimidine + 4-Methyl-5-(2-hydroxyethyl)-thiazole + H+  (cytosol)
   Genes: G_g2917

UREA CYCLE
1. Urease, EC 3.5.1.5
   2 H+ + H2O + Urea => CO2 + 2 Ammonium  (cytosol)
   Genes: G_g1693 or G_g1696 or G_g1698 or (G_g1696 and G_g1697 and G_g1698) or (G_g1693 and G_g1694 and G_g1695 and G_g1696 and G_g1698)